Cardiolipin Biosynthesis CL(13:0/15:0/15:0/22:0) (SMP0303877)

Organism: Mus musculus
Category: Metabolite Pathway / Metabolic

Description
Cardiolipin (CL) is an important component of the inner mitochondrial membrane where it constitutes about 20% of the total lipid composition. It is essential for the optimal function of numerous enzymes that are involved in mitochondrial energy metabolism (Wikipedia). Cardiolipin biosynthesis occurs mainly in the mitochondria, but there also exists an alternative synthesis route for CDP-diacylglycerol that takes place in the endoplasmic reticulum. This second route may supplement this pathway. All membrane-localized enzymes are coloured dark green in the image. First, dihydroxyacetone phosphate (or glycerone phosphate) from glycolysis is used by the cytosolic enzyme glycerol-3-phosphate dehydrogenase [NAD(+)] to synthesize sn-glycerol 3-phosphate. Second, the mitochondrial outer membrane enzyme glycerol-3-phosphate acyltransferase esterifies an acyl-group to the sn-1 position of sn-glycerol 3-phosphate to form 1-acyl-sn-glycerol 3-phosphate (lysophosphatidic acid or LPA). Third, the enzyme 1-acyl-sn-glycerol-3-phosphate acyltransferase converts LPA into phosphatidic acid (PA or 1,2-diacyl-sn-glycerol 3-phosphate) by esterifying an acyl-group to the sn-2 position of the glycerol backbone. PA is then transferred to the inner mitochondrial membrane to continue cardiolipin synthesis. Fourth, magnesium-dependent phosphatidate cytidylyltransferase catalyzes the conversion of PA into CDP-diacylglycerol. Fifth, CDP-diacylglycerol--glycerol-3-phosphate 3-phosphatidyltransferase synthesizes phosphatidylglycerophosphate (PGP). Sixth, phosphatidylglycerophosphatase and protein-tyrosine phosphatase dephosphorylates PGP to form phosphatidylglycerol (PG). Last, cardiolipin synthase catalyzes the synthesis of cardiolipin by transferring a phosphatidyl group from a second CDP-diacylglycerol to PG. It requires a divalent metal cation cofactor.

Reactions among these elements
1. Dihydroxyacetone phosphate + NADH => Glycerol 3-phosphate + NAD; catalyst: Glycerol-3-phosphate dehydrogenase [NAD(+)], cytoplasmic (Gpd1)

Proteins
Glycerol-3-phosphate dehydrogenase [NAD(+)], cytoplasmic (Gpd1, P13707); Glycerol-3-phosphate dehydrogenase [NAD(+)], cytoplasmic (Gpd1, Q5DTS5); 1-Acyl-sn-glycerol-3-phosphate acyltransferase epsilon (Agpat5, Q9D1E8); 1-acyl-sn-glycerol-3-phosphate acyltransferase epsilon (Agpat5, Q8CGN6); Phosphatidate cytidylyltransferase 2 (Cds2, Q99L43); Phosphatidate cytidylyltransferase 2 (Cds2, Q6NSU1); CDP-diacylglycerol--glycerol-3-phosphate 3-phosphatidyltransferase, mitochondrial (Pgs1, Q8BHF7); CDP-diacylglycerol--glycerol-3-phosphate 3-phosphatidyltransferase, mitochondrial (Pgs1, Q8R4R7); Phosphatidylglycerophosphatase and protein-tyrosine phosphatase 1 (Ptpmt1, Q66GT5); Phosphatidylglycerophosphatase and protein-tyrosine phosphatase 1 (Ptpmt1, Q9D622); Glycerol-3-phosphate acyltransferase; Cardiolipin synthase

Genes in the diagram
Gpam, Crls1

Metabolites
CDP-DG(15:0/22:0); Coenzyme A; Cytidine monophosphate; Cytidine triphosphate; Dihydroxyacetone phosphate; Glycerol 3-phosphate; Hydrogen Ion; NAD; NADH; Pentadecanoyl-CoA; PG(16:0/16:0); Phosphate; Pyrophosphate; Tridecanoyl-CoA; Water

References
PMID 3027100, PMID 3755721, PMID 3015943, PMID 1721057, PMID 16682971, PMID 16141072